One subsystem of AGORA2 Enterococcus faecalis 5952, a genome-scale metabolic model of Enterococcus faecalis 5952, version 2.01: 109 reactions and 6 genes.

1. 2-methylpropionyl-ACPmalonyl-[acyl-carrier-protein] C-acyltransferase (decarboxylating), EC 2.3.1.41
   2-methylpropionyl-ACP,isobutyryl-ACP + proton + Malonyl-[acyl-carrier protein] -> 4-methyl-3-oxo-pentanoyl-ACP + acyl carrier protein + Carbon dioxide  (cytosol)
   Genes: UMY_RS07645 and (UMY_RS09955 or UMY_RS07620)

2. 4-methyl-3-oxo-pentanoyl-ACPNADP+ oxidoreductase, EC 1.1.1.100
   4-methyl-3-oxo-pentanoyl-ACP + proton + Nicotinamide adenine dinucleotide phosphate - reduced <-> 4-methyl-3-hydroxy-pentanoyl-ACP + Nicotinamide adenine dinucleotide phosphate  (cytosol)
   Genes: UMY_RS07625

3. 3-methylbutanoyl-ACPmalonyl-[acyl-carrier-protein] C-acyltransferase (decarboxylating), EC 2.3.1.41
   3-methylbutanoyl-ACP,isovaleryl-ACP + proton + Malonyl-[acyl-carrier protein] -> 5-methyl-3-oxo-hexanoyl-ACP + acyl carrier protein + Carbon dioxide  (cytosol)
   Genes: UMY_RS07645 and (UMY_RS09955 or UMY_RS07620)

4. 5-methyl-3-oxo-hexanoyl-ACPNADP+ oxidoreductase, EC 1.1.1.100
   5-methyl-3-oxo-hexanoyl-ACP + proton + Nicotinamide adenine dinucleotide phosphate - reduced <-> 5-methyl-3-hydroxy-hexanoyl-ACP + Nicotinamide adenine dinucleotide phosphate  (cytosol)
   Genes: UMY_RS07625

5. 5-methyl-3-hydroxy-hexanoyl-ACP hydro-lyase, EC 4.2.1.59
   5-methyl-3-hydroxy-hexanoyl-ACP -> 5-methyl-trans-hex-2-enoyl-ACP + Water  (cytosol)

6. 5-methyl-trans-hex-2-enoyl-ACPNAD+ oxidoreductase (A-specific), EC 1.3.1.9
   5-methyl-trans-hex-2-enoyl-ACP + proton + Nicotinamide adenine dinucleotide - reduced -> 5-methyl-hexanoyl-ACP + Nicotinamide adenine dinucleotide  (cytosol)
   Genes: UMY_RS09950

7. 5-methyl-hexanoyl-ACPmalonyl-[acyl-carrier-protein] C-acyltransferase (decarboxylating), EC 2.3.1.41
   5-methyl-hexanoyl-ACP + proton + Malonyl-[acyl-carrier protein] -> 7-methyl-3-oxo-octanoyl-ACP + acyl carrier protein + Carbon dioxide  (cytosol)
   Genes: (UMY_RS09955 or UMY_RS07620) and UMY_RS07645

8. 7-methyl-3-oxo-octanoyl-ACPNADP+ oxidoreductase, EC 1.1.1.100
   7-methyl-3-oxo-octanoyl-ACP + proton + Nicotinamide adenine dinucleotide phosphate - reduced <-> 7-methyl-3-hydroxy-octanoyl-ACP + Nicotinamide adenine dinucleotide phosphate  (cytosol)
   Genes: UMY_RS07625

9. 7-methyl-3-hydroxy-octanoyl-ACP hydro-lyase, EC 4.2.1.59
   7-methyl-3-hydroxy-octanoyl-ACP -> 7-methyl-trans-oct-2-enoyl-ACP + Water  (cytosol)

10. 7-methyl-trans-oct-2-enoyl-ACPNAD+ oxidoreductase (A-specific), EC 1.3.1.9
   7-methyl-trans-oct-2-enoyl-ACP + proton + Nicotinamide adenine dinucleotide - reduced -> 7-methyl-octanoyl-ACP + Nicotinamide adenine dinucleotide  (cytosol)
   Genes: UMY_RS09950

11. 7-methyl-octanoyl-ACPmalonyl-[acyl-carrier-protein] C-acyltransferase (decarboxylating), EC 2.3.1.41
   7-methyl-octanoyl-ACP + proton + Malonyl-[acyl-carrier protein] -> 9-methyl-3-oxo-decanoyl-ACP + acyl carrier protein + Carbon dioxide  (cytosol)
   Genes: (UMY_RS07620 or UMY_RS09955) and UMY_RS07645

12. 9-methyl-3-oxo-decanoyl-ACPNADP+ oxidoreductase, EC 1.1.1.100
   9-methyl-3-oxo-decanoyl-ACP + proton + Nicotinamide adenine dinucleotide phosphate - reduced <-> 9-methyl-3-hydroxy-decanoyl-ACP + Nicotinamide adenine dinucleotide phosphate  (cytosol)
   Genes: UMY_RS07625

13. 9-methyl-3-hydroxy-decanoyl-ACP hydro-lyase, EC 4.2.1.59
   9-methyl-3-hydroxy-decanoyl-ACP -> 9-methyl-trans-dec-2-enoyl-ACP + Water  (cytosol)

14. 9-methyl-trans-dec-2-enoyl-ACPNAD+ oxidoreductase (A-specific), EC 1.3.1.9
   9-methyl-trans-dec-2-enoyl-ACP + proton + Nicotinamide adenine dinucleotide - reduced -> 9-methyl-decanoyl-ACP + Nicotinamide adenine dinucleotide  (cytosol)
   Genes: UMY_RS09950

15. 9-methyl-decanoyl-ACPmalonyl-[acyl-carrier-protein] C-acyltransferase (decarboxylating), EC 2.3.1.41
   9-methyl-decanoyl-ACP + proton + Malonyl-[acyl-carrier protein] -> 11-methyl-3-oxo-dodecanoyl-ACP + acyl carrier protein + Carbon dioxide  (cytosol)
   Genes: UMY_RS07645 and (UMY_RS07620 or UMY_RS09955)

16. 11-methyl-3-oxo-dodecanoyl-ACPNADP+ oxidoreductase, EC 1.1.1.100
   11-methyl-3-oxo-dodecanoyl-ACP + proton + Nicotinamide adenine dinucleotide phosphate - reduced <-> 11-methyl-3-hydroxy-dodecanoyl-ACP + Nicotinamide adenine dinucleotide phosphate  (cytosol)
   Genes: UMY_RS07625

17. 11-methyl-3-hydroxy-dodecanoyl-ACP hydro-lyase, EC 4.2.1.59
   11-methyl-3-hydroxy-dodecanoyl-ACP -> 11-methyl-trans-dodec-2-enoyl-ACP + Water  (cytosol)

18. 11-methyl-trans-dodec-2-enoyl-ACPNAD+ oxidoreductase (A-specific), EC 1.3.1.9
   11-methyl-trans-dodec-2-enoyl-ACP + proton + Nicotinamide adenine dinucleotide - reduced -> 11-methyl-dodecanoyl-ACP + Nicotinamide adenine dinucleotide  (cytosol)
   Genes: UMY_RS09950

19. 11-methyl-dodecanoyl-ACPmalonyl-[acyl-carrier-protein] C-acyltransferase (decarboxylating), EC 2.3.1.41
   11-methyl-dodecanoyl-ACP + proton + Malonyl-[acyl-carrier protein] -> 13-methyl-3-oxo-tetra-decanoyl-ACP + acyl carrier protein + Carbon dioxide  (cytosol)
   Genes: (UMY_RS07620 or UMY_RS09955) and UMY_RS07645

20. 13-methyl-3-oxo-tetra-decanoyl-ACPNADP+ oxidoreductase, EC 1.1.1.100
   13-methyl-3-oxo-tetra-decanoyl-ACP + proton + Nicotinamide adenine dinucleotide phosphate - reduced <-> 13-methyl-3-hydroxy-tetra-decanoyl-ACP + Nicotinamide adenine dinucleotide phosphate  (cytosol)
   Genes: UMY_RS07625

21. 13-methyl-3-hydroxy-tetra-decanoyl-ACP hydro-lyase, EC 4.2.1.59
   13-methyl-3-hydroxy-tetra-decanoyl-ACP -> 13-methyl-trans-tetra-dec-2-enoyl-ACP + Water  (cytosol)

22. 13-methyl-trans-tetra-dec-2-enoyl-ACPNAD+ oxidoreductase (A-specific), EC 1.3.1.9
   13-methyl-trans-tetra-dec-2-enoyl-ACP + proton + Nicotinamide adenine dinucleotide - reduced -> 13-methyl-tetra-decanoyl-ACP + Nicotinamide adenine dinucleotide  (cytosol)
   Genes: UMY_RS09950

23. 13-methyl-tetra-decanoyl-ACPmalonyl-[acyl-carrier-protein] C-acyltransferase (decarboxylating), EC 2.3.1.41
   13-methyl-tetra-decanoyl-ACP + proton + Malonyl-[acyl-carrier protein] -> 15-methyl-3-oxo-hexa-decanoyl-ACP + acyl carrier protein + Carbon dioxide  (cytosol)
   Genes: (UMY_RS09955 or UMY_RS07620) and UMY_RS07645

24. 15-methyl-3-oxo-hexa-decanoyl-ACPNADP+ oxidoreductase, EC 1.1.1.100
   15-methyl-3-oxo-hexa-decanoyl-ACP + proton + Nicotinamide adenine dinucleotide phosphate - reduced <-> 15-methyl-3-hydroxy-hexa-decanoyl-ACP + Nicotinamide adenine dinucleotide phosphate  (cytosol)
   Genes: UMY_RS07625

25. 15-methyl-3-hydroxy-hexa-decanoyl-ACP hydro-lyase, EC 4.2.1.59
   15-methyl-3-hydroxy-hexa-decanoyl-ACP -> 15-methyl-trans-hexa-dec-2-enoyl-ACP + Water  (cytosol)

26. 15-methyl-trans-hexa-dec-2-enoyl-ACPNAD+ oxidoreductase (A-specific), EC 1.3.1.9
   15-methyl-trans-hexa-dec-2-enoyl-ACP + proton + Nicotinamide adenine dinucleotide - reduced -> 15-methyl-hexa-decanoyl-ACP + Nicotinamide adenine dinucleotide  (cytosol)
   Genes: UMY_RS09950

27. 4-methyl-3-oxo-hexanoyl-ACPmalonyl-[acyl-carrier-protein] C-acyltransferase (decarboxylating), EC 2.3.1.41
   2-methylbutanoyl-ACP,2-methylbutyryl-ACP + proton + Malonyl-[acyl-carrier protein] -> 4-methyl-3-oxo-hexanoyl-ACP + acyl carrier protein + Carbon dioxide  (cytosol)
   Genes: (UMY_RS09955 or UMY_RS07620) and UMY_RS07645

28. 4-methyl-3-oxo-hexanoyl-ACPNADP+ oxidoreductase, EC 1.1.1.100
   4-methyl-3-oxo-hexanoyl-ACP + proton + Nicotinamide adenine dinucleotide phosphate - reduced <-> 4-methyl-3-hydroxy-hexanoyl-ACP + Nicotinamide adenine dinucleotide phosphate  (cytosol)
   Genes: UMY_RS07625

29. 4-methyl-3-hydroxy-hexanoyl-ACP hydro-lyase, EC 4.2.1.59
   4-methyl-3-hydroxy-hexanoyl-ACP -> 4-methyl-trans-hex-2-enoyl-ACP + Water  (cytosol)

30. 4-methyl-trans-hex-2-enoyl-ACPNAD+ oxidoreductase (A-specific), EC 1.3.1.9
   4-methyl-trans-hex-2-enoyl-ACP + proton + Nicotinamide adenine dinucleotide - reduced -> 4-methyl-hexanoyl-ACP + Nicotinamide adenine dinucleotide  (cytosol)
   Genes: UMY_RS09950

31. 4-methyl-hexanoyl-ACPmalonyl-[acyl-carrier-protein] C-acyltransferase (decarboxylating), EC 2.3.1.41
   4-methyl-hexanoyl-ACP + proton + Malonyl-[acyl-carrier protein] -> 6-methyl-3-oxo-octanoyl-ACP + acyl carrier protein + Carbon dioxide  (cytosol)
   Genes: UMY_RS07645 and (UMY_RS07620 or UMY_RS09955)

32. 6-methyl-3-oxo-octanoyl-ACPNADP+ oxidoreductase, EC 1.1.1.100
   6-methyl-3-oxo-octanoyl-ACP + proton + Nicotinamide adenine dinucleotide phosphate - reduced <-> 6-methyl-3-hydroxy-octanoyl-ACP + Nicotinamide adenine dinucleotide phosphate  (cytosol)
   Genes: UMY_RS07625

33. 6-methyl-3-hydroxy-octanoyl-ACP hydro-lyase, EC 4.2.1.59
   6-methyl-3-hydroxy-octanoyl-ACP -> 6-methyl-trans-oct-2-enoyl-ACP + Water  (cytosol)

34. 6-methyl-trans-oct-2-enoyl-ACPNAD+ oxidoreductase (A-specific), EC 1.3.1.9
   6-methyl-trans-oct-2-enoyl-ACP + proton + Nicotinamide adenine dinucleotide - reduced -> 6-methyl-octanoyl-ACP + Nicotinamide adenine dinucleotide  (cytosol)
   Genes: UMY_RS09950

35. 6-methyl-octanoyl-ACPmalonyl-[acyl-carrier-protein] C-acyltransferase (decarboxylating), EC 2.3.1.41
   6-methyl-octanoyl-ACP + proton + Malonyl-[acyl-carrier protein] -> 8-methyl-3-oxo-decanoyl-ACP + acyl carrier protein + Carbon dioxide  (cytosol)
   Genes: (UMY_RS09955 or UMY_RS07620) and UMY_RS07645

36. 8-methyl-3-oxo-decanoyl-ACPNADP+ oxidoreductase, EC 1.1.1.100
   8-methyl-3-oxo-decanoyl-ACP + proton + Nicotinamide adenine dinucleotide phosphate - reduced <-> 8-methyl-3-hydroxy-decanoyl-ACP + Nicotinamide adenine dinucleotide phosphate  (cytosol)
   Genes: UMY_RS07625

37. 8-methyl-3-hydroxy-decanoyl-ACP hydro-lyase, EC 4.2.1.59
   8-methyl-3-hydroxy-decanoyl-ACP -> 8-methyl-trans-dec-2-enoyl-ACP + Water  (cytosol)

38. 8-methyl-trans-dec-2-enoyl-ACPNAD+ oxidoreductase (A-specific), EC 1.3.1.9
   8-methyl-trans-dec-2-enoyl-ACP + proton + Nicotinamide adenine dinucleotide - reduced -> 8-methyl-decanoyl-ACP + Nicotinamide adenine dinucleotide  (cytosol)
   Genes: UMY_RS09950

39. 8-methyl-decanoyl-ACPmalonyl-[acyl-carrier-protein] C-acyltransferase (decarboxylating), EC 2.3.1.41
   8-methyl-decanoyl-ACP + proton + Malonyl-[acyl-carrier protein] -> 10-methyl-3-oxo-dodecanoyl-ACP + acyl carrier protein + Carbon dioxide  (cytosol)
   Genes: (UMY_RS07620 or UMY_RS09955) and UMY_RS07645

40. 10-methyl-3-oxo-dodecanoyl-ACPNADP+ oxidoreductase, EC 1.1.1.100
   10-methyl-3-oxo-dodecanoyl-ACP + proton + Nicotinamide adenine dinucleotide phosphate - reduced <-> 10-methyl-3-hydroxy-dodecanoyl-ACP + Nicotinamide adenine dinucleotide phosphate  (cytosol)
   Genes: UMY_RS07625

41. 10-methyl-3-hydroxy-dodecanoyl-ACP hydro-lyase, EC 4.2.1.59
   10-methyl-3-hydroxy-dodecanoyl-ACP -> 10-methyl-trans-dodec-2-enoyl-ACP + Water  (cytosol)

42. 10-methyl-trans-dodec-2-enoyl-ACPNAD+ oxidoreductase (A-specific), EC 1.3.1.9
   10-methyl-trans-dodec-2-enoyl-ACP + proton + Nicotinamide adenine dinucleotide - reduced -> 10-methyl-dodecanoyl-ACP + Nicotinamide adenine dinucleotide  (cytosol)
   Genes: UMY_RS09950

43. 10-methyl-dodecanoyl-ACPmalonyl-[acyl-carrier-protein] C-acyltransferase (decarboxylating), EC 2.3.1.41
   10-methyl-dodecanoyl-ACP + proton + Malonyl-[acyl-carrier protein] -> 12-methyl-3-oxo-tetra-decanoyl-ACP + acyl carrier protein + Carbon dioxide  (cytosol)
   Genes: UMY_RS07645 and (UMY_RS09955 or UMY_RS07620)

44. 12-methyl-3-oxo-tetra-decanoyl-ACPNADP+ oxidoreductase, EC 1.1.1.100
   12-methyl-3-oxo-tetra-decanoyl-ACP + proton + Nicotinamide adenine dinucleotide phosphate - reduced <-> 12-methyl-3-hydroxy-tetra-decanoyl-ACP + Nicotinamide adenine dinucleotide phosphate  (cytosol)
   Genes: UMY_RS07625

45. 12-methyl-3-hydroxy-tetra-decanoyl-ACP hydro-lyase, EC 4.2.1.59
   12-methyl-3-hydroxy-tetra-decanoyl-ACP -> 12-methyl-trans-tetra-dec-2-enoyl-ACP + Water  (cytosol)

46. 12-methyl-trans-tetra-dec-2-enoyl-ACPNAD+ oxidoreductase (A-specific), EC 1.3.1.9
   12-methyl-trans-tetra-dec-2-enoyl-ACP + proton + Nicotinamide adenine dinucleotide - reduced -> 12-methyl-tetra-decanoyl-ACP + Nicotinamide adenine dinucleotide  (cytosol)
   Genes: UMY_RS09950

47. 12-methyl-tetra-decanoyl-ACPmalonyl-[acyl-carrier-protein] C-acyltransferase (decarboxylating), EC 2.3.1.41
   12-methyl-tetra-decanoyl-ACP + proton + Malonyl-[acyl-carrier protein] -> 14-methyl-3-oxo-hexa-decanoyl-ACP + acyl carrier protein + Carbon dioxide  (cytosol)
   Genes: UMY_RS07645 and (UMY_RS07620 or UMY_RS09955)

48. 14-methyl-3-oxo-hexa-decanoyl-ACPNADP+ oxidoreductase, EC 1.1.1.100
   14-methyl-3-oxo-hexa-decanoyl-ACP + proton + Nicotinamide adenine dinucleotide phosphate - reduced <-> 14-methyl-3-hydroxy-hexa-decanoyl-ACP + Nicotinamide adenine dinucleotide phosphate  (cytosol)
   Genes: UMY_RS07625

49. 14-methyl-3-hydroxy-hexa-decanoyl-ACP hydro-lyase, EC 4.2.1.59
   14-methyl-3-hydroxy-hexa-decanoyl-ACP -> 14-methyl-trans-hexa-dec-2-enoyl-ACP + Water  (cytosol)

50. 14-methyl-trans-hexa-dec-2-enoyl-ACPNAD+ oxidoreductase (A-specific), EC 1.3.1.9
   14-methyl-trans-hexa-dec-2-enoyl-ACP + proton + Nicotinamide adenine dinucleotide - reduced -> 14-methyl-hexa-decanoyl-ACP + Nicotinamide adenine dinucleotide  (cytosol)
   Genes: UMY_RS09950

51. 10-methyl-trans-undec-2-enoyl-ACPNAD+ oxidoreductase (A-specific), EC 1.3.1.9
   10-methyl-trans-undec-2-enoyl-ACP + proton + Nicotinamide adenine dinucleotide - reduced -> 10-methyl-undecanoyl-ACP + Nicotinamide adenine dinucleotide  (cytosol)
   Genes: UMY_RS09950

52. 10-methyl-undecanoyl-ACPmalonyl-[acyl-carrier-protein] C-acyltransferase (decarboxylating), EC 2.3.1.41
   10-methyl-undecanoyl-ACP + proton + Malonyl-[acyl-carrier protein] -> 12-methyl-3-oxo-tridecanoyl-ACP + acyl carrier protein + Carbon dioxide  (cytosol)
   Genes: UMY_RS07645 and (UMY_RS07620 or UMY_RS09955)

53. 12-methyl-3-oxo-tridecanoyl-ACPNADP+ oxidoreductase, EC 1.1.1.100
   12-methyl-3-oxo-tridecanoyl-ACP + proton + Nicotinamide adenine dinucleotide phosphate - reduced <-> 12-methyl-3-hydroxy-tridecanoyl-ACP + Nicotinamide adenine dinucleotide phosphate  (cytosol)
   Genes: UMY_RS07625

54. 12-methyl-trans-tridec-2-enoyl-ACPNAD+ oxidoreductase (A-specific), EC 1.3.1.9
   12-methyl-trans-tridec-2-enoyl-ACP + proton + Nicotinamide adenine dinucleotide - reduced -> 12-methyl-tridecanoyl-ACP + Nicotinamide adenine dinucleotide  (cytosol)
   Genes: UMY_RS09950

55. 12-methyl-tridecanoyl-ACPmalonyl-[acyl-carrier-protein] C-acyltransferase (decarboxylating), EC 2.3.1.41
   12-methyl-tridecanoyl-ACP + proton + Malonyl-[acyl-carrier protein] -> 14-methyl-3-oxo-pentadecanoyl-ACP + acyl carrier protein + Carbon dioxide  (cytosol)
   Genes: UMY_RS07645 and (UMY_RS07620 or UMY_RS09955)

56. 14-methyl-3-oxo-pentadecanoyl-ACPNADP+ oxidoreductase, EC 1.1.1.100
   14-methyl-3-oxo-pentadecanoyl-ACP + proton + Nicotinamide adenine dinucleotide phosphate - reduced <-> 14-methyl-3-hydroxy-pentadecanoyl-ACP + Nicotinamide adenine dinucleotide phosphate  (cytosol)
   Genes: UMY_RS07625

57. 14-methyl-trans-pentadec-2-enoyl-ACPNAD+ oxidoreductase (A-specific), EC 1.3.1.9
   14-methyl-trans-pentadec-2-enoyl-ACP + proton + Nicotinamide adenine dinucleotide - reduced -> 14-methyl-pentadecanoyl-ACP + Nicotinamide adenine dinucleotide  (cytosol)
   Genes: UMY_RS09950

58. 4-methyl-trans-pent-2-enoyl-ACPNAD+ oxidoreductase (A-specific), EC 1.3.1.9
   4-methyl-trans-pent-2-enoyl-ACP + proton + Nicotinamide adenine dinucleotide - reduced -> 4-methyl-pentanoyl-ACP + Nicotinamide adenine dinucleotide  (cytosol)
   Genes: UMY_RS09950

59. 4-methyl-pentanoyl-ACPmalonyl-[acyl-carrier-protein] C-acyltransferase (decarboxylating), EC 2.3.1.41
   4-methyl-pentanoyl-ACP + proton + Malonyl-[acyl-carrier protein] -> 6-methyl-3-oxo-heptanoyl-ACP + acyl carrier protein + Carbon dioxide  (cytosol)
   Genes: UMY_RS07645 and (UMY_RS09955 or UMY_RS07620)

60. 6-methyl-3-oxo-heptanoyl-ACPNADP+ oxidoreductase, EC 1.1.1.100
   6-methyl-3-oxo-heptanoyl-ACP + proton + Nicotinamide adenine dinucleotide phosphate - reduced <-> 6-methyl-3-hydroxy-heptanoyl-ACP + Nicotinamide adenine dinucleotide phosphate  (cytosol)
   Genes: UMY_RS07625

61. 6-methyl-trans-hept-2-enoyl-ACPNAD+ oxidoreductase (A-specific), EC 1.3.1.9
   6-methyl-trans-hept-2-enoyl-ACP + proton + Nicotinamide adenine dinucleotide - reduced -> 6-methyl-heptanoyl-ACP + Nicotinamide adenine dinucleotide  (cytosol)
   Genes: UMY_RS09950

62. 6-methyl-heptanoyl-ACPmalonyl-[acyl-carrier-protein] C-acyltransferase (decarboxylating), EC 2.3.1.41
   6-methyl-heptanoyl-ACP + proton + Malonyl-[acyl-carrier protein] -> 8-methyl-3-oxo-nonanoyl-ACP + acyl carrier protein + Carbon dioxide  (cytosol)
   Genes: (UMY_RS09955 or UMY_RS07620) and UMY_RS07645

63. 8-methyl-3-oxo-nonanoyl-ACPNADP+ oxidoreductase, EC 1.1.1.100
   8-methyl-3-oxo-nonanoyl-ACP + proton + Nicotinamide adenine dinucleotide phosphate - reduced <-> 8-methyl-3-hydroxy-nonanoyl-ACP + Nicotinamide adenine dinucleotide phosphate  (cytosol)
   Genes: UMY_RS07625

64. 8-methyl-trans-non-2-enoyl-ACPNAD+ oxidoreductase (A-specific), EC 1.3.1.9
   8-methyl-trans-non-2-enoyl-ACP + proton + Nicotinamide adenine dinucleotide - reduced -> 8-methyl-nonanoyl-ACP + Nicotinamide adenine dinucleotide  (cytosol)
   Genes: UMY_RS09950

65. 8-methyl-nonanoyl-ACPmalonyl-[acyl-carrier-protein] C-acyltransferase (decarboxylating), EC 2.3.1.41
   8-methyl-nonanoyl-ACP + proton + Malonyl-[acyl-carrier protein] -> 10-methyl-3-oxo-undecanoyl-ACP + acyl carrier protein + Carbon dioxide  (cytosol)
   Genes: (UMY_RS07620 or UMY_RS09955) and UMY_RS07645

66. 10-methyl-3-oxo-undecanoyl-ACPNADP+ oxidoreductase, EC 1.1.1.100
   10-methyl-3-oxo-undecanoyl-ACP + proton + Nicotinamide adenine dinucleotide phosphate - reduced <-> 10-methyl-3-hydroxy-undecanoyl-ACP + Nicotinamide adenine dinucleotide phosphate  (cytosol)
   Genes: UMY_RS07625

67. Fatty-Acid- Coenzyme A Ligase (Tetradecanoate), EC 6.2.1.3
   ATP + Coenzyme A + tetradecanoate (n-C14:0) -> AMP + Diphosphate + Tetradecanoyl-CoA (n-C14:0CoA)  (cytosol)
   Genes: UMY_RS10510

68. C160 Fatty Acid Activation, EC 6.2.1.3
   ATP + Coenzyme A + Hexadecanoate (n-C16:0) -> AMP + Palmitoyl-CoA (n-C16:0CoA) + Diphosphate  (cytosol)
   Genes: UMY_RS10510

69. Fatty-Acid- Coenzyme A Ligase (Hexadecenoate)
   ATP + Coenzyme A + Hexadecenoate (n-C16:1) <-> AMP + Hexadecenoyl-CoA (n-C16:1CoA) + Diphosphate  (cytosol)
   Genes: UMY_RS10510

70. C180 Fatty Acid Activation, EC 6.2.1.3
   ATP + Coenzyme A + octadecanoate (n-C18:0) -> AMP + Diphosphate + Stearoyl-CoA (n-C18:0CoA)  (cytosol)
   Genes: UMY_RS10510

71. C181 Fatty Acid Activation, EC 6.2.1.3
   ATP + Coenzyme A + octadecenoate (n-C18:1) -> AMP + Octadecenoyl-CoA (n-C18:1CoA) + Diphosphate  (cytosol)
   Genes: UMY_RS10510

72. fatty-acid--CoA ligase (ANTEISO15), EC 6.2.1.3
   ATP + Coenzyme A + Fatty acid (Anteiso-C15:0) <-> fa4coa,Anteiso-C15:0 CoA Anteisopentadecanoyl-CoA + AMP + Diphosphate  (cytosol)
   Genes: UMY_RS10510

73. fatty-acid--CoA ligase (ANTEISO17), EC 6.2.1.3
   ATP + Coenzyme A + Fatty acid (Anteiso-C17:0) <-> fa12coa,Anteiso-C17:0 CoA Anteisoheptadecanoyl-CoA + AMP + Diphosphate  (cytosol)
   Genes: UMY_RS10510

74. fatty-acid--CoA ligase (ISO14), EC 6.2.1.3
   ATP + Coenzyme A + Fatty acid (Iso-C14:0) <-> AMP + fa1coa,Iso-C14:0 CoA Isotetradecanoyl-CoA + Diphosphate  (cytosol)
   Genes: UMY_RS10510

75. fatty-acid--CoA ligase (ISO15), EC 6.2.1.3
   ATP + Coenzyme A + Fatty acid (Iso-C15:0) <-> AMP + fa3coa,Iso-C15:0 CoA Isopentadecanoyl-CoA + Diphosphate  (cytosol)
   Genes: UMY_RS10510

76. fatty-acid--CoA ligase (ISO16), EC 6.2.1.3
   ATP + Coenzyme A + Fatty acid (iso-C16:0) <-> AMP + fa6coa,Iso-C16:0 CoA Isohexadecanoyl-CoA + Diphosphate  (cytosol)
   Genes: UMY_RS10510

77. fatty-acid--CoA ligase (ISO17), EC 6.2.1.3
   ATP + Coenzyme A + Fatty acid (Iso-C17:0) <-> AMP + fa11coa, Iso-C17:0 CoA Isoheptadecanoyl-CoA + Diphosphate  (cytosol)
   Genes: UMY_RS10510

78. beta-ketoacyl-ACP synthase, EC 2.3.1.41
   Acetyl-ACP + proton + Malonyl-[acyl-carrier protein] -> acyl carrier protein + Acetoacetyl-ACP + Carbon dioxide  (cytosol)
   Genes: (UMY_RS09955 or UMY_RS07620) and UMY_RS07645

79. 3-oxoacyl-[acyl-carrier-protein] reductase (n-C4:0), EC 1.1.1.100
   Acetoacetyl-ACP + proton + Nicotinamide adenine dinucleotide phosphate - reduced <-> (3R)-3-Hydroxyacyl-[acyl-carrier protein] + Nicotinamide adenine dinucleotide phosphate  (cytosol)
   Genes: UMY_RS07625

80. 3-hydroxyacyl-[acyl-carrier-protein] dehydratase (n-C4:0), EC 4.2.1.59
   (3R)-3-Hydroxyacyl-[acyl-carrier protein] -> But-2-enoyl-[acyl-carrier protein] + Water  (cytosol)

81. enoyl-[acyl-carrier-protein] reductase (NADH) (n-C4:0), EC 1.3.1.9
   But-2-enoyl-[acyl-carrier protein] + proton + Nicotinamide adenine dinucleotide - reduced -> Butyryl-ACP (n-C4:0ACP) + Nicotinamide adenine dinucleotide  (cytosol)
   Genes: UMY_RS09950

82. 3-oxoacyl-[acyl-carrier-protein] synthase (n-C6:0), EC 2.3.1.41
   Butyryl-ACP (n-C4:0ACP) + proton + Malonyl-[acyl-carrier protein] -> 3-Oxohexanoyl-[acyl-carrier protein] + acyl carrier protein + Carbon dioxide  (cytosol)
   Genes: (UMY_RS09955 or UMY_RS07620) and UMY_RS07645

83. 3-oxoacyl-[acyl-carrier-protein] reductase (n-C6:0), EC 1.1.1.100
   3-Oxohexanoyl-[acyl-carrier protein] + proton + Nicotinamide adenine dinucleotide phosphate - reduced <-> (R)-3-Hydroxyhexanoyl-[acyl-carrier protein] + Nicotinamide adenine dinucleotide phosphate  (cytosol)
   Genes: UMY_RS07625

84. 3-hydroxyacyl-[acyl-carrier-protein] dehydratase (n-C6:0), EC 4.2.1.59
   (R)-3-Hydroxyhexanoyl-[acyl-carrier protein] -> Water + trans-Hex-2-enoyl-[acyl-carrier protein]  (cytosol)

85. enoyl-[acyl-carrier-protein] reductase (NADH) (n-C6:0), EC 1.3.1.9
   proton + Nicotinamide adenine dinucleotide - reduced + trans-Hex-2-enoyl-[acyl-carrier protein] -> Hexanoyl-ACP (n-C6:0ACP) + Nicotinamide adenine dinucleotide  (cytosol)
   Genes: UMY_RS09950

86. 3-oxoacyl-[acyl-carrier-protein] synthase (n-C8:0), EC 2.3.1.41
   proton + Hexanoyl-ACP (n-C6:0ACP) + Malonyl-[acyl-carrier protein] -> 3-Oxooctanoyl-[acyl-carrier protein] + acyl carrier protein + Carbon dioxide  (cytosol)
   Genes: UMY_RS07645 and (UMY_RS09955 or UMY_RS07620)

87. 3-oxoacyl-[acyl-carrier-protein] reductase (n-C8:0), EC 1.1.1.100
   3-Oxooctanoyl-[acyl-carrier protein] + proton + Nicotinamide adenine dinucleotide phosphate - reduced <-> (R)-3-Hydroxyoctanoyl-[acyl-carrier protein] + Nicotinamide adenine dinucleotide phosphate  (cytosol)
   Genes: UMY_RS07625

88. 3-hydroxyacyl-[acyl-carrier-protein] dehydratase (n-C8:0), EC 4.2.1.59
   (R)-3-Hydroxyoctanoyl-[acyl-carrier protein] -> Water + trans-Oct-2-enoyl-[acyl-carrier protein]  (cytosol)

89. enoyl-[acyl-carrier-protein] reductase (NADH) (n-C8:0), EC 1.3.1.9
   proton + Nicotinamide adenine dinucleotide - reduced + trans-Oct-2-enoyl-[acyl-carrier protein] -> Nicotinamide adenine dinucleotide + Octanoyl-ACP (n-C8:0ACP)  (cytosol)
   Genes: UMY_RS09950

90. 3-oxoacyl-[acyl-carrier-protein] synthase (n-C10:0), EC 2.3.1.41
   proton + Malonyl-[acyl-carrier protein] + Octanoyl-ACP (n-C8:0ACP) -> 3-Oxodecanoyl-[acyl-carrier protein] + acyl carrier protein + Carbon dioxide  (cytosol)
   Genes: (UMY_RS09955 or UMY_RS07620) and UMY_RS07645

91. 3-oxoacyl-[acyl-carrier-protein] reductase (n-C10:0), EC 1.1.1.100
   3-Oxodecanoyl-[acyl-carrier protein] + proton + Nicotinamide adenine dinucleotide phosphate - reduced <-> (R)-3-Hydroxydecanoyl-[acyl-carrier protein] + Nicotinamide adenine dinucleotide phosphate  (cytosol)
   Genes: UMY_RS07625

92. 3-hydroxyacyl-[acyl-carrier-protein] dehydratase (n-C10:0), EC 4.2.1.59
   (R)-3-Hydroxydecanoyl-[acyl-carrier protein] -> Water + trans-Dec-2-enoyl-[acyl-carrier protein]  (cytosol)

93. enoyl-[acyl-carrier-protein] reductase (NADH) (n-C10:0), EC 1.3.1.9
   proton + Nicotinamide adenine dinucleotide - reduced + trans-Dec-2-enoyl-[acyl-carrier protein] -> Decanoyl-ACP (n-C10:0ACP) + Nicotinamide adenine dinucleotide  (cytosol)
   Genes: UMY_RS09950

94. 3-oxoacyl-[acyl-carrier-protein] synthase (n-C12:0), EC 2.3.1.41
   Decanoyl-ACP (n-C10:0ACP) + proton + Malonyl-[acyl-carrier protein] -> 3-Oxododecanoyl-[acyl-carrier protein] + acyl carrier protein + Carbon dioxide  (cytosol)
   Genes: (UMY_RS09955 or UMY_RS07620) and UMY_RS07645

95. 3-oxoacyl-[acyl-carrier-protein] reductase (n-C12:0), EC 1.1.1.100
   3-Oxododecanoyl-[acyl-carrier protein] + proton + Nicotinamide adenine dinucleotide phosphate - reduced <-> (R)-3-Hydroxydodecanoyl-[acyl-carrier protein] + Nicotinamide adenine dinucleotide phosphate  (cytosol)
   Genes: UMY_RS07625

96. 3-hydroxyacyl-[acyl-carrier-protein] dehydratase (n-C12:0), EC 4.2.1.59
   (R)-3-Hydroxydodecanoyl-[acyl-carrier protein] -> Water + trans-Dodec-2-enoyl-[acyl-carrier protein]  (cytosol)

97. enoyl-[acyl-carrier-protein] reductase (NADH) (n-C12:0), EC 1.3.1.9
   proton + Nicotinamide adenine dinucleotide - reduced + trans-Dodec-2-enoyl-[acyl-carrier protein] -> Dodecanoyl-ACP (n-C12:0ACP) + Nicotinamide adenine dinucleotide  (cytosol)
   Genes: UMY_RS09950

98. 3-oxoacyl-[acyl-carrier-protein] synthase (n-C14:0), EC 2.3.1.41
   Dodecanoyl-ACP (n-C12:0ACP) + proton + Malonyl-[acyl-carrier protein] -> 3-Oxotetradecanoyl-[acyl-carrier protein] + acyl carrier protein + Carbon dioxide  (cytosol)
   Genes: UMY_RS07645 and (UMY_RS09955 or UMY_RS07620)

99. 3-oxoacyl-[acyl-carrier-protein] reductase (n-C14:0), EC 1.1.1.100
   3-Oxotetradecanoyl-[acyl-carrier protein] + proton + Nicotinamide adenine dinucleotide phosphate - reduced <-> (R)-3-Hydroxytetradecanoyl-[acyl-carrier protein] + Nicotinamide adenine dinucleotide phosphate  (cytosol)
   Genes: UMY_RS07625

100. 3-hydroxyacyl-[acyl-carrier-protein] dehydratase (n-C14:0), EC 4.2.1.59
   (R)-3-Hydroxytetradecanoyl-[acyl-carrier protein] -> Water + trans-Tetradec-2-enoyl-[acyl-carrier protein]  (cytosol)

101. enoyl-[acyl-carrier-protein] reductase (NADH) (n-C14:0), EC 1.3.1.9
   proton + Nicotinamide adenine dinucleotide - reduced + trans-Tetradec-2-enoyl-[acyl-carrier protein] -> Myristoyl-ACP (n-C14:0ACP) + Nicotinamide adenine dinucleotide  (cytosol)
   Genes: UMY_RS09950

102. 3-oxoacyl-[acyl-carrier-protein] synthase (n-C16:0), EC 2.3.1.41
   proton + Malonyl-[acyl-carrier protein] + Myristoyl-ACP (n-C14:0ACP) -> 3-Oxohexadecanoyl-[acyl-carrier protein] + acyl carrier protein + Carbon dioxide  (cytosol)
   Genes: (UMY_RS07620 or UMY_RS09955) and UMY_RS07645

103. 3-oxoacyl-[acyl-carrier-protein] reductase (n-C16:0), EC 1.1.1.100
   3-Oxohexadecanoyl-[acyl-carrier protein] + proton + Nicotinamide adenine dinucleotide phosphate - reduced <-> R-3-hydroxypalmitoyl-[acyl-carrier protein] + Nicotinamide adenine dinucleotide phosphate  (cytosol)
   Genes: UMY_RS07625

104. 3-hydroxyacyl-[acyl-carrier-protein] dehydratase (n-C16:0), EC 4.2.1.59
   R-3-hydroxypalmitoyl-[acyl-carrier protein] -> Water + trans-Hexadec-2-enoyl-[acyl-carrier protein]  (cytosol)

105. enoyl-[acyl-carrier-protein] reductase (NADH) (n-C16:0), EC 1.3.1.9
   proton + Nicotinamide adenine dinucleotide - reduced + trans-Hexadec-2-enoyl-[acyl-carrier protein] -> Nicotinamide adenine dinucleotide + Palmitoyl-ACP (n-C16:0ACP)  (cytosol)
   Genes: UMY_RS09950

106. 3-oxoacyl-[acyl-carrier-protein] synthase (n-C18:0), EC 2.3.1.41
   proton + Malonyl-[acyl-carrier protein] + Palmitoyl-ACP (n-C16:0ACP) -> 3-Oxooctadecanoyl-[acyl-carrier protein] + acyl carrier protein + Carbon dioxide  (cytosol)
   Genes: UMY_RS07645 and (UMY_RS07620 or UMY_RS09955)

107. 3-oxoacyl-[acyl-carrier-protein] reductase (n-C18:0), EC 1.1.1.100
   3-Oxooctadecanoyl-[acyl-carrier protein] + proton + Nicotinamide adenine dinucleotide phosphate - reduced <-> (R)-3-Hydroxyoctadecanoyl-[acyl-carrier protein] + Nicotinamide adenine dinucleotide phosphate  (cytosol)
   Genes: UMY_RS07625

108. 3-hydroxyacyl-[acyl-carrier-protein] dehydratase (n-C18:0), EC 4.2.1.59
   (R)-3-Hydroxyoctadecanoyl-[acyl-carrier protein] -> Water + trans-octadec-2-enoyl-[acyl-carrier protein]  (cytosol)

109. enoyl-[acyl-carrier-protein] reductase (NADH) (n-C18:0), EC 1.3.1.9
   proton + Nicotinamide adenine dinucleotide - reduced + trans-octadec-2-enoyl-[acyl-carrier protein] -> Nicotinamide adenine dinucleotide + Octadecanoyl-ACP (n-C18:0ACP)  (cytosol)
   Genes: UMY_RS09950

Subsystem: Fatty acid synthesis